SRR9219862.asm1 (Gibbons-Lab/2021_microbiome_course_data): Transport, ABC system
Organism: an organism or community that the file does not name
23 reactions and 27 genes.
The model file names no subsystems; reactions are grouped by the subsystem or pathway that their identifiers have in BiGG, VMH, KEGG or MetaCyc, so a group may be only a fragment of its pathway.

1. GABA transport via ABC system  periplasm
   4-Aminobutanoate [periplasm] + ATP [cytosol] + H2O [cytosol] => 4-Aminobutanoate [cytosol] + ADP [cytosol] + H+ [cytosol] + Phosphate [cytosol]
   Genes: k141_399_14 and k141_588_177 and k141_903_66

2. L Alaninylglutamate  LalaLglu  transport via ABC system  periplasm
   L-alanine-L-glutamate [periplasm] + ATP [cytosol] + H2O [cytosol] => L-alanine-L-glutamate [cytosol] + ADP [cytosol] + H+ [cytosol] + Phosphate [cytosol]
   Genes: k141_1111_10 and k141_1111_11 and k141_1111_7 and k141_1111_8 and k141_1111_9

3. L Alaninylhistidine  Ala His  transport via ABC system  periplasm
   L alaninylhistidine [periplasm] + ATP [cytosol] + H2O [cytosol] => ADP [cytosol] + L alaninylhistidine [cytosol] + H+ [cytosol] + Phosphate [cytosol]
   Genes: k141_1111_10 and k141_1111_11 and k141_1111_7 and k141_1111_8 and k141_1111_9

4. L Alaninylleucine  Ala Leu  transport via ABC system  periplasm
   L alaninylleucine [periplasm] + ATP [cytosol] + H2O [cytosol] => ADP [cytosol] + L alaninylleucine [cytosol] + H+ [cytosol] + Phosphate [cytosol]
   Genes: k141_1111_10 and k141_1111_11 and k141_1111_7 and k141_1111_8 and k141_1111_9

5. L Alaninylthreonine  Ala thr  transport via ABC system  periplasm
   L alaninylthreonine [periplasm] + ATP [cytosol] + H2O [cytosol] => ADP [cytosol] + L alaninylthreonine [cytosol] + H+ [cytosol] + Phosphate [cytosol]
   Genes: k141_1111_10 and k141_1111_11 and k141_1111_7 and k141_1111_8 and k141_1111_9

6. L Alaninyltryptophan  Ala Trp  transport via ABC system  periplasm
   L alaninyltryptophan [periplasm] + ATP [cytosol] + H2O [cytosol] => ADP [cytosol] + L alaninyltryptophan [cytosol] + H+ [cytosol] + Phosphate [cytosol]
   Genes: k141_1111_10 and k141_1111_11 and k141_1111_7 and k141_1111_8 and k141_1111_9

7. Carnosine transport via ABC system  periplasm
   ATP [cytosol] + L-Carnosine [periplasm] + H2O [cytosol] => ADP [cytosol] + L-Carnosine [cytosol] + H+ [cytosol] + Phosphate [cytosol]
   Genes: k141_1111_10 and k141_1111_11 and k141_1111_7 and k141_1111_8 and k141_1111_9

8. D Ornithine transport via ABC system  periplasm
   ATP [cytosol] + H2O [cytosol] + D-Ornithine [periplasm] => ADP [cytosol] + H+ [cytosol] + D-Ornithine [cytosol] + Phosphate [cytosol]
   Genes: k141_1080_71 and k141_1080_72 and k141_1080_73 and k141_903_61

9. D valine transport via ABC system  periplasm
   ATP [cytosol] + H2O [cytosol] + D Valine [periplasm] => ADP [cytosol] + H+ [cytosol] + Phosphate [cytosol] + D Valine [cytosol]
   Genes: k141_715_117 and k141_715_118 and k141_715_119 and k141_715_120 and k141_715_123

10. L Glycinylglutamine  Gly Gln  transport via ABC system  periplasm
   ATP [cytosol] + L glycinylglutamine [periplasm] + H2O [cytosol] => ADP [cytosol] + L glycinylglutamine [cytosol] + H+ [cytosol] + Phosphate [cytosol]
   Genes: k141_1111_10 and k141_1111_11 and k141_1111_7 and k141_1111_8 and k141_1111_9

11. L Glycinylglutamate  Gly Glu  transport via ABC system  periplasm
   ATP [cytosol] + L glycinylglutamate [periplasm] + H2O [cytosol] => ADP [cytosol] + L glycinylglutamate [cytosol] + H+ [cytosol] + Phosphate [cytosol]
   Genes: k141_1111_10 and k141_1111_11 and k141_1111_7 and k141_1111_8 and k141_1111_9

12. L Glycinilglycine  Gly Gly  transport via ABC system  periplasm
   ATP [cytosol] + Glycylglycine [periplasm] + H2O [cytosol] => ADP [cytosol] + Glycylglycine [cytosol] + H+ [cytosol] + Phosphate [cytosol]
   Genes: k141_1111_10 and k141_1111_11 and k141_1111_7 and k141_1111_8 and k141_1111_9

13. L Glycinylmethionine  Gly Met  transport via ABC system  periplasm
   ATP [cytosol] + L Glycinylmethionine [periplasm] + H2O [cytosol] => ADP [cytosol] + L Glycinylmethionine [cytosol] + H+ [cytosol] + Phosphate [cytosol]
   Genes: k141_1111_10 and k141_1111_11 and k141_1111_7 and k141_1111_8 and k141_1111_9

14. L Glycinilphenylalanin  Gly Phe  transport via ABC system  periplasm
   ATP [cytosol] + Glycylphenylalanine [periplasm] + H2O [cytosol] => ADP [cytosol] + Glycylphenylalanine [cytosol] + H+ [cytosol] + Phosphate [cytosol]
   Genes: k141_1111_10 and k141_1111_11 and k141_1111_7 and k141_1111_8 and k141_1111_9

15. L Glycinylserine  Gly Ser  transport via ABC system  periplasm
   ATP [cytosol] + L glycinylserine [periplasm] + H2O [cytosol] => ADP [cytosol] + L glycinylserine [cytosol] + H+ [cytosol] + Phosphate [cytosol]
   Genes: k141_1111_10 and k141_1111_11 and k141_1111_7 and k141_1111_8 and k141_1111_9

16. L Histidinylglycine  His Gly  transport via ABC system  periplasm
   ATP [cytosol] + H2O [cytosol] + L histidinylglycine [periplasm] => ADP [cytosol] + H+ [cytosol] + L histidinylglycine [cytosol] + Phosphate [cytosol]
   Genes: k141_1111_10 and k141_1111_11 and k141_1111_7 and k141_1111_8 and k141_1111_9

17. L Histidinylhistidine  His His  transport via ABC system  periplasm
   ATP [cytosol] + H2O [cytosol] + L histidinylhistidine [periplasm] => ADP [cytosol] + H+ [cytosol] + L histidinylhistidine [cytosol] + Phosphate [cytosol]
   Genes: k141_1111_10 and k141_1111_11 and k141_1111_7 and k141_1111_8 and k141_1111_9

18. L leucylleucine  leuleu  transport via ABC system  periplasm
   ATP [cytosol] + H2O [cytosol] + Leucylleucine [periplasm] => ADP [cytosol] + H+ [cytosol] + Leucylleucine [cytosol] + Phosphate [cytosol]
   Genes: k141_1111_10 and k141_1111_11 and k141_1111_7 and k141_1111_8 and k141_1111_9

19. Phenylacetaldehyde transport via ABC system  periplasm
   ATP [cytosol] + H2O [cytosol] + Phenylacetaldehyde [periplasm] => ADP [cytosol] + H+ [cytosol] + Phenylacetaldehyde [cytosol] + Phosphate [cytosol]
   Genes: k141_903_11

20. Phenyl ethylamine transport via ABC system  periplasm
   ATP [cytosol] + H2O [cytosol] + Phenethylamine [periplasm] => ADP [cytosol] + H+ [cytosol] + Phenethylamine [cytosol] + Phosphate [cytosol]
   Genes: k141_903_11

21. Siroheme transport via ABC system  periplasm to cytosol
   ATP [cytosol] + H2O [cytosol] + Siroheme [periplasm] => ADP [cytosol] + H+ [cytosol] + Phosphate [cytosol] + Siroheme [cytosol]
   Genes: k141_373_13 and k141_373_14 and k141_373_18

22. Urea transport via ABC system (periplasm)
   ATP [cytosol] + H2O [cytosol] + Urea [periplasm] => ADP [cytosol] + H+ [cytosol] + Phosphate [cytosol] + Urea [cytosol]
   Genes: k141_715_117 and k141_715_118 and k141_715_120
   Rhea 32803, 32804; MetaNetX MNXR105155

23. Pentanesulfonate transport via ABC system  periplasm
   ATP [cytosol] + H2O [cytosol] + Pentanesulfonate [periplasm] => ADP [cytosol] + H+ [cytosol] + Pentanesulfonate [cytosol] + Phosphate [cytosol]
   Genes: (k141_588_10 and k141_588_12 and k141_588_9) or (k141_75_3 and k141_75_4 and k141_75_5)
   MetaNetX MNXR105297